Pathway: Pyrimidine metabolism - Mycoplasma leachii 99/014/6
KEGG pathway mlh00240
Organism: Mycoplasma leachii 99/014/6 (Prokaryotes > Bacteria > Mycoplasmatota > Mycoplasma)
Projected from a reference pathway through KEGG orthologs, so not all of it need apply to this organism.
Class: Metabolism > Nucleotide metabolism

Pyrimidine ribonucleotide biosynthesis, UMP => UDP/UTP,CDP/CTP (module M00052, partly present):
1) UMP <=> UDP. ATP + UMP <=> ADP + UDP (R00158, EC 2.7.4.22). Catalysed by uridylate kinase: pyrH (MLEA_001890).
2) UDP <=> UTP. Reaction R00156. No gene is listed for this step.
3) UTP => CTP. ATP + UTP + Ammonia <=> ADP + Orthophosphate + CTP (R00571, EC 6.3.4.2). Catalysed by CTP synthase: pyrG (MLEA_003860). Alternatively: ATP + UTP + L-Glutamine + H2O <=> ADP + Orthophosphate + CTP + L-Glutamate (R00573, EC 6.3.4.2). Catalysed by CTP synthase: pyrG.
4) CTP <=> CDP. Reaction R00570. No gene is listed for this step.

Further reactions:
- UDP => dUDP. dUDP + Thioredoxin disulfide + H2O <=> Thioredoxin + UDP (R02018, EC 1.17.4.1). Catalysed by ribonucleoside-diphosphate reductase alpha chain: nrdE (MLEA_001120); ribonucleoside-diphosphate reductase beta chain: nrdF (MLEA_001100).
- dTMP => dTDP. ATP + dTMP <=> ADP + dTDP (R02094, EC 2.7.4.9). Catalysed by dTMP kinase: tmk (MLEA_000090).
- Uracil => UMP. UMP + Diphosphate <=> Uracil + 5-Phospho-alpha-D-ribose 1-diphosphate (R00966, EC 2.4.2.9). Catalysed by uracil phosphoribosyltransferase: upp (MLEA_000900).
- Uridine => UMP. ATP + Uridine <=> ADP + UMP (R00964, EC 2.7.1.48). Catalysed by uridine kinase: udk (MLEA_002360).
- Uridine => UMP. UTP + Uridine <=> UDP + UMP (R00967). Catalysed by uridine kinase: udk.
- Uridine => UMP. GTP + Uridine <=> GDP + UMP (R00968, EC 2.7.1.48). Catalysed by uridine kinase: udk.
- Uridine => UMP. ITP + Uridine <=> IDP + UMP (R00970). Catalysed by uridine kinase: udk.
- Uridine <=> Uracil. Uridine + Orthophosphate <=> Uracil + alpha-D-Ribose 1-phosphate (R01876, EC 2.4.2.2). Catalysed by pyrimidine-nucleoside phosphorylase: deoA (MLEA_007470).
- Uridine => UMP. dGTP + Uridine <=> dGDP + UMP (R01880). Catalysed by uridine kinase: udk.
- Uridine => UMP. dTTP + Uridine <=> dTDP + UMP (R02097). Catalysed by uridine kinase: udk.
- Uridine => UMP. dCTP + Uridine <=> dCDP + UMP (R02327). Catalysed by uridine kinase: udk.
- Uridine => UMP. dUTP + Uridine <=> dUDP + UMP (R02332). Catalysed by uridine kinase: udk.
- dUMP => dUDP. ATP + dUMP <=> ADP + dUDP (R02098, EC 2.7.4.9). Catalysed by dTMP kinase: tmk.
- Deoxyuridine => dUMP. ATP + Deoxyuridine <=> ADP + dUMP (R02099, EC 2.7.1.21). Catalysed by thymidine kinase: tdk (MLEA_003980).
- Deoxyuridine <=> Uracil. Deoxyuridine + Orthophosphate <=> Uracil + 2-Deoxy-D-ribose 1-phosphate (R02484, EC 2.4.2.2). Catalysed by pyrimidine-nucleoside phosphorylase: deoA.
- Thymidine => dTMP. ATP + Thymidine <=> ADP + dTMP (R01567, EC 2.7.1.21). Catalysed by thymidine kinase: tdk.
- Thymidine <=> Thymine + 2-Deoxy-D-ribose 1-phosphate. Thymidine + Orthophosphate <=> Thymine + 2-Deoxy-D-ribose 1-phosphate (R01570, EC 2.4.2.2). Catalysed by pyrimidine-nucleoside phosphorylase: deoA.
- Cytosine <=> Cytidine. Cytidine + Orthophosphate <=> Cytosine + alpha-D-Ribose 1-phosphate (R02296, EC 2.4.2.2). Catalysed by pyrimidine-nucleoside phosphorylase: deoA.
- Cytidine => CMP. ATP + Cytidine <=> ADP + CMP (R00513, EC 2.7.1.48). Catalysed by uridine kinase: udk.
- Cytidine => CMP. UTP + Cytidine <=> UDP + CMP (R00516). Catalysed by uridine kinase: udk.
- CMP <=> CDP. ATP + CMP <=> ADP + CDP (R00512, EC 2.7.4.25). Catalysed by CMP/dCMP kinase: cmk (MLEA_005480).
- CDP => dCDP. dCDP + Thioredoxin disulfide + H2O <=> Thioredoxin + CDP (R02024, EC 1.17.4.1). Catalysed by ribonucleoside-diphosphate reductase alpha chain: nrdE; ribonucleoside-diphosphate reductase beta chain: nrdF.
- dCMP => dUMP. dCMP + H2O <=> dUMP + Ammonia (R01663, EC 3.5.4.12). Catalysed by dCMP deaminase: MLEA_002120.
- Deoxycytidine => dCMP. ATP + Deoxycytidine <=> ADP + dCMP (R01666, EC 2.7.1.74). Catalysed by deoxyadenosine/deoxycytidine kinase: MLEA_007610.
- dCMP <=> dCDP. ATP + dCMP <=> ADP + dCDP (R01665, EC 2.7.4.25). Catalysed by CMP/dCMP kinase: cmk.
- Cytidine => CMP. GTP + Cytidine <=> GDP + CMP (R00517, EC 2.7.1.48). Catalysed by uridine kinase: udk.
- Cytidine => CMP. dATP + Cytidine <=> dADP + CMP (R01548). Catalysed by uridine kinase: udk.
- Cytidine => CMP. dGTP + Cytidine <=> dGDP + CMP (R02091). Catalysed by uridine kinase: udk.
- Cytidine => CMP. dCTP + Cytidine <=> dCDP + CMP (R02371). Catalysed by uridine kinase: udk.
- Cytidine => CMP. dUTP + Cytidine <=> dUDP + CMP (R02372). Catalysed by uridine kinase: udk.
- 2',3'-Cyclic UMP => 3'-UMP. 2',3'-Cyclic UMP + H2O <=> 3'-UMP (R03538, EC 3.1.4.16). Catalysed by 2',3'-cyclic-nucleotide 2'-phosphodiesterase: MLEA_002930.
- 2',3'-Cyclic CMP => 3'-CMP. 2',3'-Cyclic CMP + H2O <=> 3'-CMP (R03929, EC 3.1.4.16). Catalysed by 2',3'-cyclic-nucleotide 2'-phosphodiesterase: MLEA_002930.
